Exchange/demand reaction in Escherichia albertii KF1
Subsystem of AGORA2 Escherichia albertii KF1, a genome-scale metabolic model of Escherichia albertii KF1, version 2.01. It holds 180 reactions and 104 genes.

1. Demand for ATP, Cytosolic (DM_atp_c_)
   ATP + H2O -> ADP + H+ + phosphate  (cytosol)
   MetaNetX MNXR892

2. DNA replication (dreplication)
   -> DNA replication  (cytosol)
   Genes: unknown gene and g.214925.CDS.422 and g.214925.CDS.1437 and unknown genes and g.214925.CDS.1341 and unknown gene and g.214925.CDS.2021 and g.214925.CDS.2677 and g.214925.CDS.2178 and g.214925.CDS.729 and g.214925.CDS.3609 and g.214925.CDS.2945 and g.214925.CDS.2231 and unknown gene and (g.214925.CDS.3042 or g.214925.CDS.2095) and g.214925.CDS.3124 and g.214925.CDS.3498 and g.214925.CDS.400 and g.214925.CDS.1948 and g.214925.CDS.3557 and unknown genes

3. Protein biosynthesis (pbiosynthesis)
   -> Protein biosynthesis  (cytosol)
   Genes: g.214925.CDS.1953 and g.214925.CDS.2673 and g.214925.CDS.3673 and g.214925.CDS.2048 and g.214925.CDS.2214 and g.214925.CDS.2001 and g.214925.CDS.1203 and g.214925.CDS.4074 and g.214925.CDS.2613 and g.214925.CDS.3542 and g.214925.CDS.4449 and unknown gene and g.214925.CDS.556 and g.214925.CDS.1301 and g.214925.CDS.764 and g.214925.CDS.2108 and g.214925.CDS.591 and g.214925.CDS.4633 and g.214925.CDS.2596 and (g.214925.CDS.3621 or g.214925.CDS.2557) and g.214925.CDS.2314 and g.214925.CDS.2832 and g.214925.CDS.2532 and g.214925.CDS.3012 and g.214925.CDS.2208 and g.214925.CDS.4136 and unknown gene and g.214925.CDS.2259 and g.214925.CDS.2606 and g.214925.CDS.936 and g.214925.CDS.1084 and (g.214925.CDS.2781 or g.214925.CDS.2893) and g.214925.CDS.4550 and g.214925.CDS.2419 and g.214925.CDS.2316 and g.214925.CDS.2686 and g.214925.CDS.4219 and g.214925.CDS.2206 and g.214925.CDS.1967 and g.214925.CDS.2354 and g.214925.CDS.2275 and g.214925.CDS.2462 and g.214925.CDS.1966 and g.214925.CDS.1995 and g.214925.CDS.2398 and g.214925.CDS.2555 and g.214925.CDS.4093 and g.214925.CDS.1243 and g.214925.CDS.2173 and g.214925.CDS.2691 and g.214925.CDS.2121 and g.214925.CDS.2174 and g.214925.CDS.4525 and g.214925.CDS.1962 and g.214925.CDS.1690 and g.214925.CDS.2013 and g.214925.CDS.2099 and g.214925.CDS.4267 and g.214925.CDS.2326 and g.214925.CDS.3701 and g.214925.CDS.1669 and g.214925.CDS.3266 and g.214925.CDS.1924 and g.214925.CDS.2561 and g.214925.CDS.84 and g.214925.CDS.1483 and g.214925.CDS.3100 and g.214925.CDS.2492 and g.214925.CDS.2569 and g.214925.CDS.2365 and g.214925.CDS.1231 and g.214925.CDS.2804 and (g.214925.CDS.2899 or g.214925.CDS.2036) and g.214925.CDS.2404 and g.214925.CDS.1571 and g.214925.CDS.2891 and unknown gene

4. RNA transcription (rtranscription)
   -> RNA transcription  (cytosol)
   Genes: g.214925.CDS.2376 and unknown gene and g.214925.CDS.2959 and unknown gene and g.214925.CDS.2244 and g.214925.CDS.2262 and g.214925.CDS.3406 and g.214925.CDS.2325 and unknown gene and g.214925.CDS.1983 and g.214925.CDS.3347 and g.214925.CDS.3301 and g.214925.CDS.3231

Boundary reactions, cytosol, leaves the system: 5-deoxyribose; 5-Methylthio-D-ribose; Hydroquinone; 5-Deoxyadenosine; L-homocysteine; KDO(2)-lipid IV(A) with laurate.

Boundary reactions, cytosol, both ways: 4,5-dihydroxy-2,3-pentanedione; Produced biomass.

Boundary reactions, extracellular space, both ways: 1,5-Diaminopentane; 2-Hydroxyphenylacetate; L-dopa; 3-methyl-2-oxopentanoate; 4-Aminobutanoate; 4-Aminobenzoate; 5-hydroxy-L-tryptophan; Acetate; Acetoacetate; Acetaldehyde; N-acetyl-D-glucosamine; Adenosine; Adenosylcobalamin; 2-Oxoglutarate; D-alanine; L-alanine; L-alanyl-L-aspartate; L-alanyl-L-glutamine; L-alanyl-L-glutamate; L-alanylglycine; L-alanyl-L-histidine; L-alanyl-L-leucine; L-alanyl-L-threonine; D-Arabinose; L-arabinose; Arbutin; L-arginine; L-aspartate; (R)-3-hydroxybutyrate; Butyrate; calcium(2+); Cob(I)alamin; Cob(II)alamin; Cadmium; cellobiose; L-cysteinylglycine; Choline; Citrate; Chloride; Carbon dioxide; Co2+; L-Carnitine; crotonobetaine; Cu2+; Cytidine; 2-deoxyadenosine; Deoxycytidine; Deoxyguanosine; Deoxyinosine; Dopamine; 2-deoxy-D-ribose; Deoxyuridine; Ethanolamine; Ethanol; Fe2+; Fe3+; Ferrichrome; Formate; D-Fructose; L-Fucose 1-phosphate; Fumarate; D-Glucose 6-phosphate; D-Galactose; D-Galactarate; D-Galactonate; galactitol; D-Galacturonate; D-Glucosamine; gamma-butyrobetaine; glycolaldehyde; D-glucose; D-gluconate; D-glucarate(2-); D-glucuronate; L-glutamine; L-glutamate; Glycine; Glycyl-L-asparagine; Glycyl-L-aspartate; glycine betaine; Glycerol; Glycerol 3-phosphate; glycolate; Gly-Cys; Glycyl-L-glutamine; Glycyl-L-glutamate; Glycylleucine; Glycyl-L-methionine; Glycylphenylalanine; Glycylproline; Glycyl-L-tyrosine; Guanosine; Guanine; proton; Hydrogen; Water; Hexadecanoate (n-C16:0); Hg2+; L-histidine; Hypoxanthine; L-isoleucine; Indole; Inosine; potassium; D-lactate; L-lactate; L-leucine; L-lysine; L-malate; Maltose; Maltohexaose; maltotriose; D-Mannose; D-Mannose 6-phosphate; D-Methionine; L-methionine; L-methionyl-L-alanine; L-Methionine Sulfoxide; magnesium; Mn2+; D-Mannitol; Sodium; Ammonium; NMN; Nitrite; Nitrate; O2; octadecanoate (n-C18:0); Ornithine; Lead; L-phenylalanine; hydrogenphosphate; (R)-Pantothenate; Propionate; Diphosphate; Phenylpropanoate; L-proline; Putrescine; Pyridoxamine; Pyridoxal; Pyridoxine; D-ribose; Salicin; D-glucitol; D-serine; L-serine; sulfate; Spermidine; Serotonin; Succinate.

Boundary reactions, extracellular space, both ways: Sucrose; Taurine; Thiamin; L-threonine; Thymidine; Trehalose; L-tryptophan; Tryptamine; thiosulfate(2-); tetradecanoate (n-C14:0); L-tyrosine; uracil; Uridine; L-valine; Xanthine; xanthosine; aldehydo-D-xylose; Zinc.